2702.455 (emmamglass/bacterialvaginosis_interactions): Sphingolipid metabolism
Organism: Gardnerella vaginalis
5 reactions and 2 genes.
The model file names no subsystems; reactions are grouped by the subsystem or pathway that their identifiers have in BiGG, VMH, KEGG or MetaCyc, so a group may be only a fragment of its pathway.
Identifiers like vir:X953_15095 are KEGG genes, often of other species, which seem to stand in for this genome's matching genes.

- Sulfatide + H2O <=> Cerebroside + Sulfate + H+ in the cytosol. Sulfatide sulfohydrolase (EC 3.1.6.1, 3.1.6.8), encoded by vir:X953_15095.
- 5-acetamido-3,5-dideoxy-D-glycero-beta-D-galacto-non-2-ulopyranosonate + Cerebroside <=> GM4 + H2O in the cytosol. Acylneuraminyl hydrolase (EC 3.2.1.18), encoded by gvh:HMPREF9231_0063.
- Sphinganine + ATP <=> ADP + H+ + Sphinganine 1-phosphate in the cytosol. ATP:sphinganine 1-phosphotransferase (EC 2.7.1.91), no gene assigned.
- L-Serine + H+ + Palmitoyl-CoA <=> 3-Dehydrosphinganine + CoA + CO2 in the cytosol. Palmitoyl-CoA:L-serine C-palmitoyltransferase (decarboxylating) (EC 2.3.1.50), no gene assigned.
- NADP + Sphinganine <=> NADPH + H+ + 3-Dehydrosphinganine in the cytosol. Sphinganine:NADP+ 3-oxidoreductase (EC 1.1.1.102), no gene assigned.

Genes: vir:X953_15095, gvh:HMPREF9231_0063